Pathway: Sulfur metabolism - Helicobacter pylori F57
KEGG pathway hex00920
Organism: Helicobacter pylori F57 (Prokaryotes > Bacteria > Campylobacterota > Helicobacter)
The steps and any description are KEGG's general ones. This genome's genes are matched to them by orthology.
Class: Metabolism > Energy metabolism

Cysteine biosynthesis, serine => cysteine (module M00021, complete in this genome):
Step 1: L-Serine => O-Acetyl-L-serine. L-Serine + Acetyl-CoA <=> O-Acetyl-L-serine + CoA (R00586, EC 2.3.1.30). Catalysed by serine O-acetyltransferase: cysE (HPF57_1172).
Step 2: O-Acetyl-L-serine + Hydrogen sulfide => L-Cysteine. O-Acetyl-L-serine + Hydrogen sulfide <=> L-Cysteine + Acetate (R00897, EC 2.5.1.47). Catalysed by cysteine synthase: cysK (HPF57_0128).

Modules complete in this genome:
Cysteine biosynthesis, serine => cysteine (M00021)
